ModelinRefCondition_mgdg183_9_12_15_c (bgoli/cbmpy-dev): Photosynthesis
Organism: an organism or community that the file does not name
11 reactions.
The model file names no subsystems; reactions are grouped by the subsystem or pathway that their identifiers have in BiGG, VMH, KEGG or MetaCyc, so a group may be only a fragment of its pathway.

1. Mehler reaction (MEHLER), EC 1.6.3.2
   H+ + 0.5 O2 + Nicotinamide adenine dinucleotide phosphate - reduced => H2O + Nicotinamide adenine dinucleotide phosphate  (cytosol)

2. photosystem I (ferrocytochrome) (PSI_2)
   2 Ferrocytochrome c6 [thylakoid lumen] + 2 Oxidized ferredoxin [cytosol] + 2 Photon [cytosol] => 2 Ferricytochrome c6 [thylakoid lumen] + 2 Reduced ferredoxin [cytosol]

3. ferredoxin---NADP+ reductase (FNOR), EC 1.18.1.2
   H+ + Nicotinamide adenine dinucleotide phosphate + 2 Reduced ferredoxin <=> Nicotinamide adenine dinucleotide phosphate - reduced + 2 Oxidized ferredoxin  (cytosol)

4. photosystem I (plastocyanin) (PSI)
   2 Plastocyanin(Cu+) [thylakoid lumen] + 2 Oxidized ferredoxin [cytosol] + 2 Photon [cytosol] => 2 Plastocyanin(Cu2+) [thylakoid lumen] + 2 Reduced ferredoxin [cytosol]

5. Cyclic Electron Flow (FQR)
   2 H+ [cytosol] + Plastoquinone [thylakoid lumen] + 2 Reduced ferredoxin [cytosol] => Plastoquinol [thylakoid lumen] + 2 Oxidized ferredoxin [cytosol]

6. cytochrome oxidase bd (plastocianine-8_ 2 protons) (lumen) (CYTBDu)
   Plastoquinol + 0.5 O2 => Plastoquinone + H2O  (thylakoid lumen)

7. photosystem II (PSII)
   2 H+ [cytosol] + Plastoquinone [thylakoid lumen] + H2O [thylakoid lumen] + 2 Photon [cytosol] => 2 H+ [thylakoid lumen] + Plastoquinol [thylakoid lumen] + 0.5 O2 [thylakoid lumen]

8. cytochrome b6/f complex (CBFCu)
   2 H+ [cytosol] + Plastoquinol [thylakoid lumen] + 2 Plastocyanin(Cu2+) [thylakoid lumen] => 4 H+ [thylakoid lumen] + Plastoquinone [thylakoid lumen] + 2 Plastocyanin(Cu+) [thylakoid lumen]

9. cytochrome c oxidase, synechocystis (2 protons) (CYO1b2_syn)
   4 H+ [cytosol] + 2 Plastocyanin(Cu+) [thylakoid lumen] + 0.5 O2 [thylakoid lumen] => 2 H+ [thylakoid lumen] + 2 Plastocyanin(Cu2+) [thylakoid lumen] + H2O [thylakoid lumen]

10. cytochrome b6/f complex (CBFC2)
   2 H+ [cytosol] + 2 Ferricytochrome c6 [thylakoid lumen] + Plastoquinol [thylakoid lumen] => 4 H+ [thylakoid lumen] + 2 Ferrocytochrome c6 [thylakoid lumen] + Plastoquinone [thylakoid lumen]

11. cytochrome c oxidase, synechocystis (2 protons) (CYO1b_syn)
   4 H+ [cytosol] + 2 Ferrocytochrome c6 [thylakoid lumen] + 0.5 O2 [thylakoid lumen] => 2 H+ [thylakoid lumen] + 2 Ferricytochrome c6 [thylakoid lumen] + H2O [thylakoid lumen]